AGORA 1.03 Methyloversatilis universalis Fam50001: Cell wall biosynthesis
Organism: Methyloversatilis universalis Fam50001
34 reactions and 23 genes.

- CMP + 2 H+ + Plasmenylethanolamine <-> 1-Alkenyl-2-acylglycerol + CDP-ethanolamine(1-) in the cytosol. R07384, encoded by g.216519.CDS.1907.
- Ethanolamine -> acetaldehyde + Ammonium in the cytosol. Ethanolamine ammonia-lyase (EC 4.3.1.7), encoded by g.216519.CDS.1263 or g.216519.CDS.1993 or g.216519.CDS.1759.
- Acetyl-CoA + D-Glucosamine 1-phosphate -> N-Acetyl-D-glucosamine 1-phosphate + CoA + H+ in the cytosol. glucosamine-1-phosphate N-acetyltransferase (EC 2.3.1.157, 2.3.1.4), encoded by g.216519.CDS.3817 and g.216519.CDS.3817.
- ATP + Ammonium + Undecaprenyl-diphospho-N-acetylmuramoyl-(N-acetylglucosamine)-L-alanyl-D-glutamyl-L-lysyl-D-alanyl-D-alanine -> ADP + H+ + phosphate + Undecaprenyl-diphospho-N-acetylmuramoyl-(N-acetylglucosamine)-L-alanyl-D-glutaminyl-L-lysyl-D-alanyl-D-alanine in the cytosol. glutamine synthetase (uaaAgld) (EC 6.3.1.2), encoded by g.216519.CDS.2657 or g.216519.CDS.2162.
- Glycerol 3-phosphate + fa6coa,Iso-C16:0 CoA Isohexadecanoyl-CoA <-> 1-hexadecanoyl-sn-glycerol 3-phosphate + CoA in the cytosol. Hexadecanoyl(palmitoyl)-glycerol-3-phosphate O-acyltransferase, encoded by g.216519.CDS.1302 and g.216519.CDS.3037.
- D-Glucosamine 1-phosphate <-> D-Glucosamine 6-phosphate in the cytosol. phosphoglucosamine mutase (EC 5.4.2.10), encoded by g.216519.CDS.1096 or g.216519.CDS.888.
- Glycerol 3-phosphate + Stearoyl-CoA (n-C18:0CoA) -> 1-octadecanoyl-sn-glycerol 3-phosphate + CoA in the cytosol. Stearoyl-glycerol-3-phosphate O-acyltransferase, encoded by g.216519.CDS.3037 and g.216519.CDS.1302.
- Glycerol 3-phosphate + Tetradecanoyl-CoA (n-C14:0CoA) <-> 1-tetradecanoyl-sn-glycerol 3-phosphate + CoA in the cytosol. Tetradecanoyl-CoA(myristoyl)-glycerol-3-phosphate O-acyltransferase, encoded by g.216519.CDS.3037 and g.216519.CDS.1302.
- dTDP-4-dehydro-6-deoxy-alpha-D-glucose(2-) -> dTDP-4-dehydro-6-deoxy-L-mannose(2-) in the cytosol. DTDP-4-Dehydrorhamnose 3, 5-Epimerase (EC 5.1.3.13), encoded by g.216519.CDS.84.
- Myristoyllipoteichoic acid (n=24), linked, unsubstituted + 24 UDP-N-acetyl-alpha-D-glucosamine(2-) <-> 24 H+ + Myristoyllipoteichoic acid (n=24), linked, N-acetyl-D-glucosamine + 24 UDP in the cytosol. myristoyl-lipoteichoic acid synthesis (n=24), linked, N-acetylglucosamine substituted, encoded by g.216519.CDS.2596.
- Palmitoyllipoteichoic acid (n=24), linked, unsubstituted + 24 UDP-N-acetyl-alpha-D-glucosamine(2-) <-> 24 H+ + Palmitoyllipoteichoic acid (n=24), linked, N-acetyl-D-glucosamine + 24 UDP in the cytosol. palmitoyl-lipoteichoic acid synthesis (n=24), linked, N-acetylglucosamine substituted, encoded by g.216519.CDS.2596.
- Stearoyllipoteichoic acid (n=24), linked, unsubstituted + 24 UDP-N-acetyl-alpha-D-glucosamine(2-) <-> 24 H+ + Stearoyllipoteichoic acid (n=24), linked, N-acetyl-D-glucosamine + 24 UDP in the cytosol. stearoyl-lipoteichoic acid synthesis (n=24), linked, N-acetylglucosamine substituted, encoded by g.216519.CDS.2596.
- Anteisopentadecanoyllipoteichoic acid (n=24), linked, unsubstituted + 24 UDP-N-acetyl-alpha-D-glucosamine(2-) <-> Anteisopentadecanoyllipoteichoic acid (n=24), linked, N-acetyl-D-glucosamine + 24 H+ + 24 UDP in the cytosol. anteisopentadecanoyl-lipoteichoic acid synthesis (n=24), linked, N-acetylglucosamine substituted, encoded by g.216519.CDS.2596.
- Anteisoheptadecanoyllipoteichoic acid (n=24), linked, unsubstituted + 24 UDP-N-acetyl-alpha-D-glucosamine(2-) <-> Anteisoheptadecanoyllipoteichoic acid (n=24), linked, N-acetyl-D-glucosamine + 24 H+ + 24 UDP in the cytosol. anteisoheptadecanoyl-lipoteichoic acid synthesis (n=24), linked, N-acetylglucosamine substituted, encoded by g.216519.CDS.2596.
- Isotetradecanoyllipoteichoic acid (n=24), linked, unsubstituted + 24 UDP-N-acetyl-alpha-D-glucosamine(2-) <-> 24 H+ + Isotetradecanoyllipoteichoic acid (n=24), linked, N-acetyl-D-glucosamine + 24 UDP in the cytosol. isotetradecanoyl-lipoteichoic acid synthesis (n=24), linked, N-acetylglucosamine substituted, encoded by g.216519.CDS.2596.
- Isopentadecanoyllipoteichoic acid (n=24), linked, unsubstituted + 24 UDP-N-acetyl-alpha-D-glucosamine(2-) <-> 24 H+ + Isopentadecanoyllipoteichoic acid (n=24), linked, N-acetyl-D-glucosamine + 24 UDP in the cytosol. isopentadecanoyl-lipoteichoic acid synthesis (n=24), linked, N-acetylglucosamine substituted, encoded by g.216519.CDS.2596.
- Isohexadecanoyllipoteichoic acid (n=24), linked, unsubstituted + 24 UDP-N-acetyl-alpha-D-glucosamine(2-) <-> 24 H+ + Isohexadecanoyllipoteichoic acid (n=24), linked, N-acetyl-D-glucosamine + 24 UDP in the cytosol. isohexadecanoyl-lipoteichoic acid synthesis (n=24), linked, N-acetylglucosamine substituted, encoded by g.216519.CDS.2596.
- Isoheptadecanoyllipoteichoic acid (n=24), linked, unsubstituted + 24 UDP-N-acetyl-alpha-D-glucosamine(2-) <-> 24 H+ + Isoheptadecanoyllipoteichoic acid (n=24), linked, N-acetyl-D-glucosamine + 24 UDP in the cytosol. isoheptadecanoyl-lipoteichoic acid synthesis (n=24), linked, N-acetylglucosamine substituted, encoded by g.216519.CDS.2596.
- H+ + NADPH + UDP-N-acetyl-3-O-(1-carboxyvinyl)-D-glucosamine -> NADP+ + UDP-N-acetylmuramate in the cytosol. UDP-N-acetylenolpyruvoylglucosamine reductase (EC 1.3.1.98), encoded by g.216519.CDS.126.
- L-alanine + ATP + UDP-N-acetylmuramate -> ADP + H+ + phosphate + UDP-N-acetylmuramoyl-L-alanine in the cytosol. UDP-N-acetylmuramoyl-L-alanine synthetase (EC 6.3.2.8), encoded by g.216519.CDS.1255.
- ATP + D-Glutamate + UDP-N-acetylmuramoyl-L-alanine -> ADP + H+ + phosphate + UDP-N-acetylmuramoyl-L-alanyl-D-glutamate in the cytosol. UDP-N-acetylmuramoyl-L-alanyl-D-glutamate synthetase (EC 6.3.2.9), encoded by g.216519.CDS.1927.
- meso-2,6-Diaminoheptanedioate + ATP + UDP-N-acetylmuramoyl-L-alanyl-D-glutamate -> ADP + H+ + phosphate + UDP-N-acetylmuramoyl-L-alanyl-D-gamma-glutamyl-meso-2,6-diaminopimelate in the cytosol. UDP-N-acetylmuramoyl-L-alanyl-D-glutamyl-meso-2,6-diaminopimelate synthetase (EC 6.3.2.13), encoded by g.216519.CDS.1337.
- D-Alanyl-D-alanine + ATP + UDP-N-acetylmuramoyl-L-alanyl-D-gamma-glutamyl-meso-2,6-diaminopimelate -> ADP + H+ + phosphate + UDP-N-acetylmuramoyl-L-alanyl-D-glutamyl-meso-2,6-diaminopimeloyl-D-alanyl-D-alanine in the cytosol. UDP-N-acetylmuramoyl-L-alanyl-D-glutamyl-meso-2,6-diaminopimeloyl-D-alanyl-D-alanine synthetase (EC 6.3.2.10), encoded by g.216519.CDS.1692.
- Undecaprenyl phosphate + UDP-N-acetylmuramoyl-L-alanyl-D-glutamyl-meso-2,6-diaminopimeloyl-D-alanyl-D-alanine -> Undecaprenyl-diphospho-N-acetylmuramoyl-L-alanyl-D-glutamyl-meso-2,6-diaminopimeloyl-D-alanyl-D-alanine + UMP in the cytosol. phospho-N-acetylmuramoyl-pentapeptide-transferase (meso-2,6-diaminopimelate) (EC 2.7.8.13), encoded by g.216519.CDS.1907.
- UDP-N-acetyl-alpha-D-glucosamine(2-) + Undecaprenyl-diphospho-N-acetylmuramoyl-L-alanyl-D-glutamyl-meso-2,6-diaminopimeloyl-D-alanyl-D-alanine -> H+ + Undecaprenyl-diphospho-N-acetylmuramoyl-(N-acetylglucosamine)-L-ala-D-glu-meso-2,6-diaminopimeloyl-D-ala-D-ala + UDP in the cytosol. UDP-N-acetylglucosamine-N-acetylmuramyl-(pentapeptide)pyrophosphoryl-undecaprenol N-acetylglucosamine transferase (EC 2.4.1.227), encoded by g.216519.CDS.1710.
- ATP + Ammonium + Undecaprenyl-diphospho-N-acetylmuramoyl-(N-acetylglucosamine)-L-ala-D-glu-meso-2,6-diaminopimeloyl-D-ala-D-ala -> ADP + H+ + phosphate + Undecaprenyl-diphospho-N-acetylmuramoyl-(N-acetylglucosamine)-L-alanyl-D-glutaminyl-meso-2,6-diaminopimeloyl-D-alanyl-D-alanine in the cytosol. glutamine synthetase (uaagmda) (EC 6.3.1.2), encoded by g.216519.CDS.2657 or g.216519.CDS.2162.
- Peptidoglycan polymer (n-1 subunits) + H+ + Undecaprenyl-diphospho-N-acetylmuramoyl-(N-acetylglucosamine)-L-ala-D-glu-meso-2,6-diaminopimeloyl-D-ala-D-ala -> Peptidoglycan polymer (n subunits) + CO2 + Undecaprenyl diphosphate in the cytosol. Peptidoglycan subunit synthesis, encoded by g.216519.CDS.3175 or g.216519.CDS.3063.
- H2O + Undecaprenyl diphosphate -> H+ + phosphate + Undecaprenyl phosphate in the cytosol. undecaprenyl-diphosphatase, encoded by g.216519.CDS.3336.
- UDP-N-acetyl-alpha-D-glucosamine(2-) + Undecaprenyl phosphate -> UMP + Undecaprenyl diphospho N-acetyl-glucosamine in the cytosol. UDP-N-acetylglucosamine:undecaprenylphosphate N-acetylglucosamine -1-phosphate transferase, encoded by g.216519.CDS.2596.
- UDP-N-acetylmuramoyl-L-alanyl-gamma-D-glutamyl-L-lysyl-D-alanyl-D-alanine + Undecaprenyl phosphate -> Undecaprenyl-diphospho-N-acetylmuramoyl-L-alanyl-gamma-D-glutamyl-L-lysyl-D-alanyl-D-alanine + UMP in the cytosol. phospho-N-acetylmuramoyl-pentapeptide-transferase (gamma-glutamate) (EC 2.7.8.13), encoded by g.216519.CDS.1907.
- Undecaprenyl-diphospho-N-acetylmuramoyl-L-alanyl-gamma-D-glutamyl-L-lysyl-D-alanyl-D-alanine + UDP-N-acetyl-alpha-D-glucosamine(2-) -> H+ + Undecaprenyl-diphospho-N-acetylmuramoyl-(N-acetylglucosamine)-L-alanyl-gamma-D-glutamyl-L-lysyl-D-alanyl-D-alanine + UDP in the cytosol. UDP-N-acetylglucosamine-N-acetylmuramyl-(pentapeptide)pyrophosphoryl-undecaprenol N-acetylglucosamine transferase (EC 2.4.1.227), encoded by g.216519.CDS.1710.
- ATP + Ammonium + Undecaprenyl-diphospho-N-acetylmuramoyl-(N-acetylglucosamine)-L-alanyl-gamma-D-glutamyl-L-lysyl-D-alanyl-D-alanine -> ADP + H+ + phosphate + Undecaprenyl-diphospho-N-acetylmuramoyl-(N-acetylglucosamine)-L-alanyl-D-isoglutaminyl-L-lysyl-D-alanyl-D-alanine in the cytosol. glutamine synthetase (uaaGgla) (EC 6.3.1.2, 6.3.5.-), encoded by g.216519.CDS.2162 or g.216519.CDS.2657.
- Farnesyl diphosphate + 8 Isopentenyl diphosphate -> 8 Diphosphate + Undecaprenyl diphosphate in the cytosol. Undecaprenyl diphosphate synthase (EC 2.5.1, 2.5.1.31, 2.5.1.), encoded by unknown gene.
- 2-Octaprenyl-6-methoxy-1,4-benzoquinone + S-Adenosyl-L-methionine -> 2-Octaprenyl-3-methyl-6-methoxy-1,4-benzoquinone + S-Adenosyl-L-homocysteine + H+ in the cytosol. URFGTT (EC 2.1.1.163, 2.1.1.201), encoded by g.216519.CDS.2822.

Genes: g.216519.CDS.2596, g.216519.CDS.1907, g.216519.CDS.1263, g.216519.CDS.1993, g.216519.CDS.1759, g.216519.CDS.3817, g.216519.CDS.2657, g.216519.CDS.2162, g.216519.CDS.1302, g.216519.CDS.3037, g.216519.CDS.3175, g.216519.CDS.3063, g.216519.CDS.1096, g.216519.CDS.888, g.216519.CDS.84, g.216519.CDS.1337, g.216519.CDS.1710, g.216519.CDS.1927, g.216519.CDS.1255, g.216519.CDS.126, g.216519.CDS.3336, g.216519.CDS.1692, g.216519.CDS.2822